Cofactors FolateBiosynthesis in an organism or community that the file does not name
Subsystem of iPfal17 (maureencarey/paradigm), a genome-scale metabolic model of an organism or community that the file does not name. It holds 16 reactions and 9 genes.

- GTP + H2O => 2 Amino 4 hydroxy 6 erythro 1 2 3 trihydroxypropyl dihydropteridine triphosphate + Formate + H in the cytoplasm. GTP cyclohydrolase I (EC 3.5.4.16), encoded by PFL1155w.
- 2 Amino 4 hydroxy 6 erythro 1 2 3 trihydroxypropyl dihydropteridine triphosphate + 3 H2O => Dihydroneopterin + 2 H + 3 Phosphate in the cytoplasm. alkaline phosphatase (EC 3.1.3.1), encoded by PFL1260w.
- 2 Amino 4 hydroxy 6 erythro 1 2 3 trihydroxypropyl dihydropteridine triphosphate => 6-Pyruvoyl-5,6,7,8-tetrahydropterin + Inorganic_triphosphate in the cytoplasm. 6-pyruvoyltetrahydropterin synthase (EC 4.2.3.12), encoded by PFF1360w.
- 2 Amino 4 hydroxy 6 erythro 1 2 3 trihydroxypropyl dihydropteridine triphosphate => 6 hydroxymethyl dihydropterin + Inorganic_triphosphate in the cytoplasm. 6-pyruvoyltetrahydropterin synthase (EC 4.2.3.12), encoded by PFF1360w.
- 6 hydroxymethyl dihydropterin + ATP => 6 hydroxymethyl dihydropterin pyrophosphate + AMP + H in the cytoplasm. 2-amino-4-hydroxy-6-hydroxymethyldihydropteridine diphosphokinase (EC 2.7.6.3), encoded by PF08_0095.
- 4_Aminobenzoate + 6 hydroxymethyl dihydropterin pyrophosphate => Dihydropteroate + Diphosphate in the cytoplasm. dihydropteroate synthase (EC 2.5.1.15), encoded by PF08_0095.
- ATP + Dihydropteroate + L_Glutamate => ADP + 7 8 Dihydrofolate + H + Phosphate in the cytoplasm. dihydrofolate synthase (EC 6.3.2.12), encoded by PF13_0140.
- 7 8 Dihydrofolate + H + Nicotinamide adenine dinucleotide phosphate reduced <=> NADP+ + 5 6 7 8 Tetrahydrofolate in the cytoplasm. dihydrofolate reductase (EC 1.5.1.3), encoded by PFD0830w.
- ATP + L_Glutamate + 5 6 7 8 Tetrahydrofolate <=> ADP + H + Phosphate + Tetrahydrofolyl Glu 2 in the cytoplasm. tetrahydrofolate synthase (EC 6.3.2.17), encoded by PF13_0140.
- L_Serine + 5 6 7 8 Tetrahydrofolate <=> Glycine + H2O + 5 10 Methylenetetrahydrofolate in the cytoplasm. Glycine hydroxymethyltransferase, reversible (EC 2.1.2.1), encoded by PFL1720w.
- 5 10 Methylenetetrahydrofolate + NADP+ <=> 5 10 Methenyltetrahydrofolate + Nicotinamide adenine dinucleotide phosphate reduced in the cytoplasm. methylenetetrahydrofolate dehydrogenase (NADP+) (EC 1.5.1.5), encoded by PFF1490w.
- H2O + 5 10 Methenyltetrahydrofolate <=> 10_Formyltetrahydrofolate + H in the cytoplasm. methenyltetrahydrofolate cyclohydrolase (EC 3.5.4.9), encoded by PFF1490w.
- 10_Formyltetrahydrofolate + L Methionyl tRNA Met => N Formylmethionyl tRNA + H + 5 6 7 8 Tetrahydrofolate in the cytoplasm. methionyl-tRNA formyltransferase (EC 2.1.2.9), encoded by MAL13P1_67.
- dUMP + 5 10 Methylenetetrahydrofolate => 7 8 Dihydrofolate + dTMP in the cytoplasm. thymidylate synthase (EC 2.1.1.45), encoded by PFD0830w.
- 5 6 7 8 Tetrahydrofolate + ser_L <=> Glycine + H2O + 5 10 Methylenetetrahydrofolate in the mitochondria. Glycine hydroxymethyltransferase, reversible (EC 2.1.2.1), encoded by PFL1720w.
- ser_L + thf <=> H2O + gly + mlthf in the apicoplast. GHMT2r_ap (EC 2.1.2.1), encoded by PFL1720w.

Genes: MAL13P1_67, PFL1260w, PFD0830w, PF13_0140, PF08_0095, PFL1155w, PFF1490w, PFF1360w, PFL1720w